One subsystem of Generated by homology with MetaCyc database (JunGeng/Microbiota-D3), a genome-scale metabolic model of Haemophilus parainfluenzae ATCC 33392: 7 reactions and 7 genes.

1. 6-phosphofructokinase;6-phosphofructose kinase, EC 2.7.1.11
   ATP + beta-D-fructofuranose 6-phosphate -> ADP + beta-D-fructose 1,6-bisphosphate + H+  (system)
   Genes: pfkA

2. fructose-bisphosphate aldolase;fructose-1,6-bisphosphate aldolase;D-fructose-1,6-bisphosphate D-glyceraldehyde-3-phosphate-lyase (glycerone-phosphate-forming);fructose bisphosphate aldolase;D-fructose 1,6-bisphosphate aldolase, EC 4.1.2.13
   beta-D-fructose 1,6-bisphosphate <-> glycerone phosphate + D-glyceraldehyde 3-phosphate  (system)
   Genes: fbaA

3. triose phosphate isomerase;D-glyceraldehyde-3-phosphate aldose-ketose-isomerase;triosephosphate isomerase;triose-phosphate isomerase, EC 5.3.1.1
   D-glyceraldehyde 3-phosphate <-> glycerone phosphate  (system)
   Genes: tpiA

4. glyceraldehyde-3-phosphate dehydrogenase;NAD-dependent glyceraldehyde-3-phosphate dehydrogenase;NAD+-dependent glyceraldehyde-3-phosphate dehydrogenase;glyceraldehyde 3-phosphate dehydrogenase, EC 1.2.1.12
   D-glyceraldehyde 3-phosphate + NAD+ + phosphate <-> 3-phospho-D-glyceroyl-phosphate + NADH + H+  (system)
   Genes: gap

5. phosphoglycerate kinase;3-phosphoglycerate kinase, EC 2.7.2.3
   ATP + 3-phospho-D-glycerate <-> ADP + 3-phospho-D-glyceroyl-phosphate  (system)
   Genes: pgk

6. enolase;phosphoglycerate enolase;phosphopyruvate hydratase, EC 4.2.1.11
   2-phospho-D-glycerate <-> phosphoenolpyruvate + H2O  (system)
   Genes: eno

7. pyruvate kinase, EC 2.7.1.40
   ADP + phosphoenolpyruvate + H+ -> ATP + pyruvate  (system)
   Genes: pyk

Subsystem: glycolysis IV (plant cytosol)